AGORA2 Staphylococcus aureus subsp aureus TCH130: Glycolysis/gluconeogenesis
Organism: Staphylococcus aureus subsp aureus TCH130
32 reactions and 31 genes.

1. 6-phospho-beta-glucosidase, EC 3.2.1.86
   Water + Salicin 6-phosphate → 2-(Hydroxymethyl)phenol + D-Glucose 6-phosphate  (cytosol)
   Genes: HMPREF0774_RS16240

2. alpha-D-Glucose 6-phosphate ketol-isomerase, EC 5.3.1.9
   D-Glucose 6-phosphate ⇌ beta-D-glucose 6-phosphate  (cytosol)
   Genes: HMPREF0774_RS10825

3. beta-D-Glucose 6-phosphate ketol-isomerase, EC 5.3.1.9
   beta-D-glucose 6-phosphate ⇌ D-Fructose 6-phosphate  (cytosol)
   Genes: HMPREF0774_RS10825

4. Phosphofructokinase, EC 2.7.1.11
   ATP + D-Fructose 6-phosphate → ADP + D-Fructose 1,6-bisphosphate + proton  (cytosol)
   Genes: 548474.3.2196_22.peg

5. Fructose-Bisphosphate Aldolase, EC 4.1.2.13
   D-Fructose 1,6-bisphosphate ⇌ Dihydroxyacetone phosphate + Glyceraldehyde 3-phosphate  (cytosol)
   Genes: 548474.3.1904_5.peg or 548474.3.267_4.peg

6. Triose-Phosphate Isomerase, EC 5.3.1.1
   Dihydroxyacetone phosphate ⇌ Glyceraldehyde 3-phosphate  (cytosol)
   Genes: 548474.3.1447_45.peg

7. Glyceraldehyde-3-Phosphate Dehydrogenase, EC 1.2.1.12, 1.2.1.59
   Glyceraldehyde 3-phosphate + Nicotinamide adenine dinucleotide + hydrogenphosphate ⇌ 3-Phospho-D-glyceroyl phosphate + proton + Nicotinamide adenine dinucleotide - reduced  (cytosol)

8. Acylphosphatase, EC 3.6.1.7
   3-Phospho-D-glyceroyl phosphate + Water → 3-Phospho-D-glycerate + proton + hydrogenphosphate  (cytosol)
   Genes: HMPREF0774_RS08655

9. Phosphoglycerate Kinase, EC 2.7.2.3
   3-Phospho-D-glycerate + ATP ⇌ 3-Phospho-D-glyceroyl phosphate + ADP  (cytosol)
   Genes: 548474.3.1448_30.peg

10. Phosphoglycerate Mutase, EC 5.4.2.1, 5.4.2.11, 5.4.2.12
   D-Glycerate 2-phosphate ⇌ 3-Phospho-D-glycerate  (cytosol)
   Genes: 548474.3.1446_34.peg or 548474.3.461_33.peg

11. Fructose-Bisphosphatase, EC 3.1.3.11
   D-Fructose 1,6-bisphosphate + Water → D-Fructose 6-phosphate + hydrogenphosphate  (cytosol)
   Genes: 548474.3.360_9.peg

12. Glucose-6-Phosphate Isomerase, EC 5.3.1.9
   D-Glucose 6-phosphate ⇌ D-Fructose 6-phosphate  (cytosol)
   Genes: 548474.3.1355_27.peg

13. Phosphoglucomutase, EC 5.4.2.2, 5.4.2.5, 5.4.2.8
   D-Glucose 1-phosphate ⇌ D-Glucose 6-phosphate  (cytosol)

14. Salicin 6 phosphate glucohydrolase, EC 3.2.1.86
   Water + Salicin 6-phosphate → 2-(Hydroxymethyl)phenol + beta-D-glucose 6-phosphate  (cytosol)
   Genes: HMPREF0774_RS16240

15. Arbutin 6-phosphate glucohydrolase, EC 3.2.1.86
   Arbutin 6-phosphate + Water → D-Glucose 6-phosphate + Hydroquinone  (cytosol)
   Genes: HMPREF0774_RS16240

16. Arbutin 6-phosphate glucohydrolase, EC 3.2.1.86
   Arbutin 6-phosphate + Water → beta-D-glucose 6-phosphate + Hydroquinone  (cytosol)
   Genes: HMPREF0774_RS16240

17. alcohol dehydrogenase (ethanol), EC 1.1.1.1, 1.1.1.71
   Ethanol + Nicotinamide adenine dinucleotide ⇌ Acetaldehyde + proton + Nicotinamide adenine dinucleotide - reduced  (cytosol)
   Genes: HMPREF0774_RS04305 or HMPREF0774_RS12120

18. Aldehyde Dehydrogenase (Acetaldehyde, NAD), EC 1.2.1.3, 1.2.1.5
   Acetaldehyde + Water + Nicotinamide adenine dinucleotide → Acetate + 2 proton + Nicotinamide adenine dinucleotide - reduced  (cytosol)
   Genes: HMPREF0774_RS13520 or HMPREF0774_RS16890

19. Acetyl Coenzyme A Synthetase, EC 6.2.1.1
   Acetate + ATP + Coenzyme A → Acetyl-CoA + AMP + Diphosphate  (cytosol)
   Genes: HMPREF0774_RS14915

20. pyruvate dehydrogenase (dihydrolipoamide) reversible, EC 2.3.1.12
   S-Acetyldihydrolipoamide + Coenzyme A ⇌ Acetyl-CoA + dihydrolipoamide  (cytosol)
   Genes: HMPREF0774_RS10195

21. pyruvate dehydrogenase (dihydrolipoamide dehydrogenase), EC 1.8.1.4
   dihydrolipoamide + Nicotinamide adenine dinucleotide → proton + lipoamide + Nicotinamide adenine dinucleotide - reduced  (cytosol)
   Genes: HMPREF0774_RS08095 or HMPREF0774_RS10190 or HMPREF0774_RS12185

22. Thiamin diphosphate carboxylase
   Acetaldehyde + Thiamine diphosphate ⇌ Hydroxy ethyl Thiamin diphosphate  (cytosol)
   Genes: HMPREF0774_RS15410

23. aldehyde dehydrogenase D glyceraldehyde NAD
   D-Glyceraldehyde + Water + Nicotinamide adenine dinucleotide → D-glycerate + 2 proton + Nicotinamide adenine dinucleotide - reduced  (cytosol)
   Genes: HMPREF0774_RS13520 or HMPREF0774_RS16890

24. 6-phospho-beta-glucosidase, EC 3.2.1.86
   6-Phospho-beta-D-glucosyl-(1,4)-D-glucose + Water → D-Glucose 6-phosphate + D-glucose  (cytosol)
   Genes: HMPREF0774_RS16240

25. aldose 1-epimerase (glucose), reversible, EC 5.1.3.3
   beta D-glucose ⇌ D-glucose  (cytosol)
   Genes: HMPREF0774_RS06650

26. Hexokinase (D-Glucose:ATP), EC 2.7.1.1, 2.7.1.2
   ATP + D-glucose → ADP + D-Glucose 6-phosphate + proton  (cytosol)
   Genes: HMPREF0774_RS07950

27. Enolase, EC 4.2.1.11
   D-Glycerate 2-phosphate ⇌ Water + Phosphoenolpyruvate  (cytosol)
   Genes: 548474.3.1445_3.peg

28. Pyruvate Kinase, EC 2.7.1.40
   ADP + proton + Phosphoenolpyruvate → ATP + Pyruvate  (cytosol)
   Genes: 548474.3.2197_36.peg

29. L-Lactate Dehydrogenase, EC 1.1.1.27
   L-lactate + Nicotinamide adenine dinucleotide ⇌ proton + Nicotinamide adenine dinucleotide - reduced + Pyruvate  (cytosol)
   Genes: HMPREF0774_RS05310 or HMPREF0774_RS15645

30. fructose-1-phosphate kinase, EC 2.7.1.56
   ATP + D-Fructose 1-phosphate → ADP + D-Fructose 1,6-bisphosphate + proton  (cytosol)
   Genes: HMPREF0774_RS11670 and HMPREF0774_RS07325

31. ATPD-glucose 6-phosphotransferase, EC 2.7.1.1
   ATP + beta D-glucose → ADP + beta-D-glucose 6-phosphate + proton  (cytosol)
   Genes: HMPREF0774_RS07950

32. Phosphofructokinase, EC 2.7.1.11
   ATP + D-Tagatose 6-phosphate → ADP + proton + D-Tagatose 1,6-biphosphate  (cytosol)
   Genes: (HMPREF0774_RS07325 and HMPREF0774_RS11670) or HMPREF0774_RS15090

Genes: HMPREF0774_RS16240, HMPREF0774_RS14915, HMPREF0774_RS08655, HMPREF0774_RS04305, HMPREF0774_RS12120, HMPREF0774_RS13520, HMPREF0774_RS16890, 548474.3.1445_3.peg, 548474.3.1904_5.peg, 548474.3.267_4.peg, 548474.3.360_9.peg, HMPREF0774_RS11670, HMPREF0774_RS07325, HMPREF0774_RS10825, HMPREF0774_RS06650, HMPREF0774_RS07950, HMPREF0774_RS05310, HMPREF0774_RS15645, HMPREF0774_RS10195, HMPREF0774_RS08095, HMPREF0774_RS10190, HMPREF0774_RS12185, 548474.3.2196_22.peg, HMPREF0774_RS15090, 548474.3.1355_27.peg, 548474.3.1448_30.peg, 548474.3.1446_34.peg, 548474.3.461_33.peg, 548474.3.2197_36.peg, HMPREF0774_RS15410, 548474.3.1447_45.peg